One subsystem of Lactobacillus odoratitofui DSM 19909 = JCM 15043 (Tjmoutinho/Lactobacillus), a genome-scale metabolic model of Secundilactobacillus odoratitofui DSM 19909 = JCM 15043: 3 reactions and 12 genes.
The model file names no subsystems; reactions are grouped by the subsystem or pathway that their identifiers have in BiGG, VMH, KEGG or MetaCyc, so a group may be only a fragment of its pathway.

1. Sedoheptulose 1,7-bisphosphate 1-phosphohydrolase, EC 3.1.3.11, 3.1.3.37
   H2O + Sedoheptulose 1,7-bisphosphate -> Phosphate + Sedoheptulose7-phosphate  (cytosol)
   Genes: 1423776_._3_._peg_._3629

2. D-fructose-6-phosphate D-erythrose-4-phosphate-lyase (adding phosphate; acetyl-phosphate-forming), EC 4.1.2.22
   Phosphate + D-fructose-6-phosphate -> H2O + Acetylphosphate + D-Erythrose4-phosphate  (cytosol)
   Genes: 1423776_._3_._peg_._100 or 1423776_._3_._peg_._522 or 1423776_._3_._peg_._523 or 1423776_._3_._peg_._524 or 1423776_._3_._peg_._525 or 1423776_._3_._peg_._96 or 1423776_._3_._peg_._97 or 1423776_._3_._peg_._98 or 1423776_._3_._peg_._99

3. D-Fructose 6-phosphate:D-glyceraldehyde-3-phosphate glycolaldehyde transferase, EC 2.2.1.1
   D-fructose-6-phosphate + Glyceraldehyde3-phosphate <-> D-Xylulose5-phosphate + D-Erythrose4-phosphate  (cytosol)
   Genes: 1423776_._3_._peg_._1522 or 1423776_._3_._peg_._1523

Subsystem: Carbon fixation in photosynthetic organisms